AGORA 1.03 Escherichia fergusonii ATCC 35469: Methionine and cysteine metabolism
Organism: Escherichia fergusonii ATCC 35469
25 reactions and 24 genes.

1. Methyltransferase (5MTHCYST)
   5 Methyltetrahydropteroyltri L glutamate + S-Adenosyl-L-homocysteine + H+ <=> S-Adenosyl-L-methionine + Tetrahydropteroyltri L glutamate  (cytosol)
   Genes: g.2499.peg.2324

2. S-adenosylhomocysteine nucleosidase reversible (AHCYSNS_r), EC 3.2.2.9
   S-Adenosyl-L-homocysteine + H2O <=> Adenine + S-Ribosyl-L-homocysteine  (cytosol)
   Genes: g.2499.peg.531 and g.2499.peg.531

3. S-ribosylhomocysteine cleavage enzyme (RHCCE), EC 4.4.1.21
   S-Ribosyl-L-homocysteine => 4,5-dihydroxy-2,3-pentanedione + L-homocysteine  (cytosol)
   Genes: g.2499.peg.3182

4. Methionine Synthase (METS), EC 2.1.1.13
   5-Methyltetrahydrofolate + L-homocysteine => H+ + L-methionine + 5,6,7,8-Tetrahydrofolate  (cytosol)
   Genes: 585054.5.peg.3908

5. Methionine Adenosyltransferase (METAT), EC 2.5.1.6
   ATP + H2O + L-methionine => S-Adenosyl-L-methionine + phosphate + Diphosphate  (cytosol)
   Genes: g.2499.peg.1524

6. methionine g lyase (METGL), EC 4.4.1.11
   H2O + L-methionine => 2-Oxobutanoate + Methanethiol + Ammonium  (cytosol)
   Genes: g.2499.peg.634

7. O-succinylhomoserine lyase (elimination), reversible (SHSL4r), EC 2.5.1.48, 4.2.99.9, 4.3.1
   H2O + O-Succinyl-L-homoserine <=> 2-Oxobutanoate + H+ + Ammonium + Succinate  (cytosol)
   Genes: g.2499.peg.2300

8. O-succinylhomoserine lyase reversible (SHSL1r)
   L-cysteine + O-Succinyl-L-homoserine <=> L-cystathionine + H+ + Succinate  (cytosol)
   Genes: 585054.5.peg.3678

9. cystathionine b-lyase (CYSTL), EC 4.4.1.8
   L-cystathionine + H2O => L-homocysteine + Ammonium + pyruvate  (cytosol)
   Genes: 585054.5.peg.2849

10. 5 methyltetrahydropteroyltriglutamate homocysteine S methyltransferase (MTHPTGHM)
   5 Methyltetrahydropteroyltri L glutamate + L-homocysteine => L-methionine + Tetrahydropteroyltri L glutamate  (cytosol)
   Genes: 585054.5.peg.3542

11. D-cysteine desulfhydrase (DCYSDS)
   D-Cysteine + H2O <=> Hydrogen sulfide + Ammonium + pyruvate  (cytosol)

12. cysteine synthase (CYSS), EC 2.5.1.47, 2.5.1.65
   O-Acetyl-L-serine + Hydrogen sulfide => acetate + L-cysteine + H+  (cytosol)
   Genes: 585054.5.peg.721 or 585054.5.peg.728

13. cysteine synthase (Thiosulfate) (CYSS3r)
   O-Acetyl-L-serine + Reduced thioredoxin + thiosulfate(2-) <=> acetate + L-cysteine + H+ + Sulfite + Oxidized thioredoxin  (cytosol)
   Genes: 585054.5.peg.721 or 585054.5.peg.728

14. Cysteine Desulfhydrase (CYSDS), EC 4.4.1.1, 4.4.1.28, 4.4.1.8
   L-cysteine + H2O => Hydrogen sulfide + Ammonium + pyruvate  (cytosol)
   Genes: g.2499.peg.2787

15. O-succinylhomoserine lyase (H2S), irreversible (SHSL2), EC 2.5.1.-, 2.5.1.48
   Hydrogen sulfide + O-Succinyl-L-homoserine => H+ + L-homocysteine + Succinate  (cytosol)
   Genes: 585054.5.peg.3678

16. sulfite reductase (NADPH2) (SULR), EC 1.8.1.2
   3 H2O + Hydrogen sulfide + 3 NADP+ <=> 5 H+ + 3 NADPH + Sulfite  (cytosol)
   Genes: g.2499.peg.2316 and g.2499.peg.2623

17. Cysteine racemase (CYSR)
   L-cysteine <=> D-Cysteine  (cytosol)

18. O-Acetyl-L-homoserine succinate-lyase (adding cysteine) (METB1), EC 2.5.1.48
   O-Acetyl-L-homoserine + L-cysteine => acetate + L-cystathionine + H+  (cytosol)
   Genes: 585054.5.peg.3678

19. homoserine O-succinyltransferase (HSST), EC 2.3.1.46
   L-homoserine + Succinyl-CoA => CoA + O-Succinyl-L-homoserine  (cytosol)
   Genes: 585054.5.peg.3902

20. 3-Mercaptolactate:NAD+ Oxidoreductase (MCLOR)
   3-Mercaptolactate + NAD+ <=> H+ + 3-mercaptopyruvate + NADH  (cytosol)
   Genes: g.2499.peg.2019

21. 3-Mercaptopyruvate Sulfurtransferase (MCPST), EC 2.8.1.2
   hydrogen cyanide + 3-mercaptopyruvate => H+ + pyruvate + thiocyanate  (cytosol)
   Genes: g.2499.peg.1612

22. RE3009C
   Phosphoadenosine phosphosulfate + Reduced thioredoxin => 2 H+ + adenosine 3,5-bismonophosphate(4-) + Sulfite + Oxidized thioredoxin  (cytosol)
   Genes: g.2499.peg.2835 and unknown gene

23. Serine acetyltransferase (EC 2.3.1.30) (SERATi)
   Acetyl-CoA + L-serine => O-Acetyl-L-serine + CoA  (cytosol)
   Genes: 585054.5.peg.3479

24. 2-keto-4-methylthiobutyrate transamination (UNK3), EC 2.6.1.5, 2.6.1.57
   2-keto-4-methylthiobutyrate + L-glutamate(1-) => 2-Oxoglutarate + L-methionine  (cytosol)
   Genes: g.2499.peg.1839 or g.2499.peg.4150

25. L-Serine Ammonia-Lyase Ec:4.3.1.17 (r0060)
   L-serine => Ammonium + pyruvate  (cytosol)
   Genes: (g.2499.peg.964 or g.2499.peg.1726) and (g.2499.peg.964 or g.2499.peg.1726)

Genes: g.2499.peg.2324, g.2499.peg.531, g.2499.peg.2787, 585054.5.peg.721, 585054.5.peg.728, 585054.5.peg.2849, 585054.5.peg.3902, g.2499.peg.2019, g.2499.peg.1612, g.2499.peg.1524, 585054.5.peg.3678, g.2499.peg.634, 585054.5.peg.3908, 585054.5.peg.3542, g.2499.peg.2835, g.2499.peg.3182, 585054.5.peg.3479, g.2499.peg.2300, g.2499.peg.2316, g.2499.peg.2623, g.2499.peg.1839, g.2499.peg.4150, g.2499.peg.964, g.2499.peg.1726